One subsystem of Path2Models BMID000000141593, a genome-scale metabolic model of Borrelia duttonii (strain Ly): 9 reactions and 12 genes.
The model assigns no subsystems; reactions are grouped by the KEGG pathway of their KEGG reaction, so a group may be only a fragment of its pathway. Arrows are two-way because the pipeline did not curate directions.

1. D-fructose-1,6-bisphosphate D-glyceraldehyde-3-phosphate-lyase (glycerone-phosphate-forming), EC 4.1.2.13
   D-fructofuranose 1,6-bisphosphate(4-) <-> D-glyceraldehyde 3-phosphate + glycerone phosphate  (intracellular)
   Genes: BDU_443 or MetaCyc_GJ78_443_MONOMER

2. D-glyceraldehyde-3-phosphate:NAD+ oxidoreductase (phosphorylating), EC 1.2.1.12, 1.2.1.13, 1.2.1.59
   H(+) + NADH(2-) + 3-phosphonato-D-glyceroyl phosphate(4-) <-> D-glyceraldehyde 3-phosphate + NAD(+) + phosphate  (intracellular)
   Genes: BDU_61

3. D-glyceraldehyde-3-phosphate aldose-ketose-isomerase, EC 5.3.1.1
   glycerone phosphate <-> D-glyceraldehyde 3-phosphate  (intracellular)
   Genes: BDU_59 or MetaCyc_GJ78_59_MONOMER

4. D-glyceraldehyde-3-phosphate:NADP+ oxidoreductase (phosphorylating), EC 1.2.1.13, 1.2.1.59
   H(+) + 3-phosphonato-D-glyceroyl phosphate(4-) + NADPH <-> NADP(+) + D-glyceraldehyde 3-phosphate + phosphate  (intracellular)
   Genes: BDU_61 or MetaCyc_GJ78_61_MONOMER

5. (S)-malate:NAD+ oxidoreductase, EC 1.1.1.299, 1.1.1.37, 1.1.1.38
   H(+) + NADH(2-) + oxaloacetate <-> NAD(+) + (S)-malate  (intracellular)
   Genes: MetaCyc_GJ78_90_MONOMER

6. Sedoheptulose 1,7-bisphosphate D-glyceraldehyde-3-phosphate-lyase, EC 4.1.2.-, 4.1.2.13
   D-erythrose 4-phosphate(2-) + glycerone phosphate <-> sedoheptulose 1,7-bisphosphate(4-)  (intracellular)
   Genes: BDU_443

7. ATP:3-phospho-D-glycerate 1-phosphotransferase, EC 2.7.2.3
   3-phosphonato-D-glyceroyl phosphate(4-) + ADP <-> 3-phospho-D-glycerate + ATP  (intracellular)
   Genes: BDU_60 or MetaCyc_GJ78_60_MONOMER

8. D-ribose-5-phosphate aldose-ketose-isomerase, EC 5.3.1.20, 5.3.1.6
   D-ribulose 5-phosphate(2-) <-> D-ribose 5-phosphate  (intracellular)
   Genes: BDU_660 or MetaCyc_GJ78_660_MONOMER

9. D-Fructose-1,6-bisphosphate 1-phosphohydrolase, EC 3.1.3.11
   H2O + D-fructofuranose 1,6-bisphosphate(4-) <-> beta-D-fructofuranose 6-phosphate(2-) + phosphate  (intracellular)
   Genes: BDU_730

Genes: BDU_443, MetaCyc_GJ78_443_MONOMER, BDU_61, BDU_59, MetaCyc_GJ78_59_MONOMER, BDU_60, MetaCyc_GJ78_60_MONOMER, BDU_660, MetaCyc_GJ78_660_MONOMER, MetaCyc_GJ78_61_MONOMER, BDU_730, MetaCyc_GJ78_90_MONOMER

Subsystem: Carbon fixation in photosynthetic organisms